One subsystem of KBase model GCF_000447675.1, a genome-scale metabolic model of Treponema pedis str. T A4: 9 reactions and 1 gene.
The model file names no subsystems; reactions are grouped by the subsystem or pathway that their identifiers have in BiGG, VMH, KEGG or MetaCyc, so a group may be only a fragment of its pathway.

1. GTP 7,8-8,9-dihydrolase (diphosphate-forming), EC 3.5.4.25
   3 H2O + GTP -> PPi + Formate + 3 H+ + 2,5-Diamino-6-(5'-phosphoribosylamino)-4-pyrimidineone  (cytosol)

2. 2,5-Diamino-6-hydroxy-4-(5-phosphoribosylamino)-pyrimidine 2-aminohydrolase, EC 3.5.4.26
   H2O + H+ + 2,5-Diamino-6-(5'-phosphoribosylamino)-4-pyrimidineone -> NH3 + 5-Amino-6--5-phosphoribosylaminouracil  (cytosol)

3. 5-amino-6-(5-phosphoribitylamino)uracil:NADP+ 1'-oxidoreductase, EC 1.1.1.193
   NADPH + H+ + 5-Amino-6--5-phosphoribosylaminouracil -> NADP + 5-Amino-6--5-phosphoribitylaminouracil  (cytosol)

4. pyrimidine phosphatase, EC 3.1.3.-, 3.1.3.104
   H2O + 5-Amino-6--5-phosphoribitylaminouracil -> Phosphate + 4--1-D-Ribitylamino-5-aminouracil  (cytosol)

5. 5-amino-6-(D-ribitylamino)uracil butanedionetransferase, EC 2.5.1.78
   4--1-D-Ribitylamino-5-aminouracil + 3-4-dihydroxy-2-butanone4-phosphate -> 2 H2O + Phosphate + H+ + 6-7-Dimethyl-8--1-D-ribityllumazine  (cytosol)

6. 6,7-Dimethyl-8-(1-D-ribityl)lumazine:6,7-dimethyl-8-(1-D-ribityl)lumazine 2,3-butanediyltransferase, EC 2.5.1.9
   H+ + 2 6-7-Dimethyl-8--1-D-ribityllumazine -> Riboflavin + 4--1-D-Ribitylamino-5-aminouracil  (cytosol)

7. ATP:riboflavin 5'-phosphotransferase, EC 2.7.1.26
   ATP + Riboflavin <-> ADP + FMN + H+  (cytosol)
   Genes: TPE_RS04505

8. ATP:FMN adenylyltransferase, EC 2.7.7.2
   ATP + FMN -> PPi + FAD  (cytosol)
   Genes: TPE_RS04505

9. D-ribulose 5-phosphate formate-lyase (L-3,4-dihydroxybutan-2-one 4-phosphate-forming), EC 4.1.99.12
   D-Ribulose5-phosphate -> Formate + H+ + 3-4-dihydroxy-2-butanone4-phosphate  (cytosol)

Subsystem: Riboflavin metabolism